EMBL GEMs Lactobacillus rapi DSM 19907 JCM 15042: Murein Biosynthesis
Organism: Lactobacillus rapi DSM 19907 JCM 15042
3 reactions and 5 genes.
The model file names no subsystems; reactions are grouped by the subsystem or pathway that their identifiers have in BiGG, VMH, KEGG or MetaCyc, so a group may be only a fragment of its pathway.

1. Murein polymerizing transglycosylase
   2 Undecaprenyl-diphospho-N-acetylmuramoyl-(N-acetylglucosamine)-L-ala-D-glu-meso-2,6-diaminopimeloyl-D-ala-D-ala [cytosol] => 2 H+ [cytosol] + 2 Undecaprenyl diphosphate [cytosol] + Two linked disacharide pentapeptide murein units (uncrosslinked, middle of chain) [periplasm]
   Genes: WP_056981002.1 or WP_056982608.1

2. Murein D,D-carboxypeptidase (murein5p5p) (periplasm), EC 3.4.16.4
   H2O + Two linked disacharide pentapeptide murein units (uncrosslinked, middle of chain) => D-Alanine + Two linked disacharide pentapeptide and tetrapeptide murein units (uncrosslinked, middle of chain)  (periplasm)
   Genes: WP_054746771.1 or WP_056983316.1 or WP_082622167.1

3. Murein D,D-carboxypeptidase (murein5p4p) (periplasm), EC 3.4.16.4
   H2O + Two linked disacharide pentapeptide and tetrapeptide murein units (uncrosslinked, middle of chain) => D-Alanine + Two linked disacharide tetrapeptide murein units (uncrosslinked, middle of chain)  (periplasm)
   Genes: WP_054746771.1 or WP_056983316.1 or WP_082622167.1